One subsystem of KBase model GCF_000317975.2, a genome-scale metabolic model of Carnobacterium maltaromaticum LMA28: 3 reactions and 4 genes.
The model file names no subsystems; reactions are grouped by the subsystem or pathway that their identifiers have in BiGG, VMH, KEGG or MetaCyc, so a group may be only a fragment of its pathway.

1. ATP:D-fructose-6-phosphate 1-phosphotransferase, EC 2.7.1.11
   ATP + D-fructose-6-phosphate <-> ADP + H+ + D-fructose-1,6-bisphosphate  (cytosol)
   Genes: BN424_RS07055
   KEGG R00756

2. D-Fructose-1,6-bisphosphate 1-phosphohydrolase, EC 3.1.3.11
   H2O + D-fructose-1,6-bisphosphate -> Phosphate + D-fructose-6-phosphate  (cytosol)
   Genes: BN424_RS04140
   KEGG R00762

3. D-fructose-1,6-bisphosphate D-glyceraldehyde-3-phosphate-lyase (glycerone-phosphate-forming), EC 4.1.2.13
   D-fructose-1,6-bisphosphate <-> Glycerone-phosphate + Glyceraldehyde3-phosphate  (cytosol)
   Genes: BN424_RS00885 and BN424_RS10840
   KEGG R01068

Subsystem: Methane metabolism